Pathway: Nucleotide excision repair - Clostridium kluyveri NBRC 12016
KEGG pathway ckr03420
Organism: Clostridium kluyveri NBRC 12016 (Prokaryotes > Bacteria > Clostridia > Clostridium)
The steps and any description are KEGG's general ones. This genome's genes are matched to them by orthology.
Class: Genetic Information Processing > Replication and repair

Genes:
* CKR_0127: hypothetical protein [K03723; EC 5.6.2.4]
* CKR_3150: hypothetical protein [K03701]
* CKR_3151: hypothetical protein [K03702]
* CKR_3145: hypothetical protein [K03703]
* CKR_1537: hypothetical protein [K03703]
* CKR_1363: hypothetical protein [K03657; EC 5.6.2.4]
* CKR_3072: hypothetical protein [K03657; EC 5.6.2.4]
* CKR_2240: hypothetical protein [K03657; EC 5.6.2.4]
* CKR_0533: hypothetical protein [K03657; EC 5.6.2.4]
* CKR_1638: hypothetical protein [K03657; EC 5.6.2.4]
* CKR_0594: hypothetical protein [K02335; EC 2.7.7.7]
* CKR_3071: hypothetical protein [K01972; EC 6.5.1.2]
